Eggerthella_lenta_DSM11767 (turnbaughlab/2022_Elenta_metabolicReconstructions), a genome-scale metabolic model of Eggerthella lenta: subsystems with one or two reactions

Zeatin biosynthesis
1. 2-Isopentenyl-diphosphate:ATP delta2-isopentenyltransferase
   ATP + Dimethylallyl diphosphate + H+ <=> Isopentenyladenosine-5-triphosphate + Diphosphate  (cytosol)
   Genes: Eggerthella_lenta_DSM11767.CDS.1743_CDS or Eggerthella_lenta_DSM11767.CDS.1743
2. 2-Isopentenyl-diphosphate:ADP delta2-isopentenyltransferase
   ADP + Dimethylallyl diphosphate + H+ <=> Isopnetenyladenosine-5-diphosphate + Diphosphate  (cytosol)
   Genes: Eggerthella_lenta_DSM11767.CDS.1743 or Eggerthella_lenta_DSM11767.CDS.1743_CDS

Carbon fixation pathways in prokaryotes
1. 3-Hydroxypropionyl-CoA hydro-lyase
   3-hydroxypropanoyl-CoA(4-) <=> H2O + acryloyl-CoA(4-)  (cytosol)
   Genes: Eggerthella_lenta_DSM11767.CDS.2417_CDS or Eggerthella_lenta_DSM11767.CDS.1758_CDS or Eggerthella_lenta_DSM11767.CDS.1758 or Eggerthella_lenta_DSM11767.CDS.2447 or Eggerthella_lenta_DSM11767.CDS.2417 or Eggerthella_lenta_DSM11767.CDS.2447_CDS

Plant polysaccharide degradation
1. UDP-apiose:apigenin 7-O-beta-D-glucoside 2-O-beta-D-apiofuranosyltransferase
   Apigenin 7-O-beta-D-glucoside + UDP-apiose <=> Apigenin 7-O-[beta-D-apiosyl-(1->2)-beta-D-glucoside] + H+ + UDP  (cytosol)
   Genes: Eggerthella_lenta_DSM11767.CDS.618 or Eggerthella_lenta_DSM11767.CDS.618_CDS

Butanoate metabolism
1. acyl-CoA dehydrogenase (butanoyl-CoA), EC 1.3.1.44, 1.3.1.9, 1.3.99.2
   crotonoyl-CoA(4-) + H+ + NADH <=> Butanoyl-CoA + NAD+  (cytosol)
   Genes: Eggerthella_lenta_DSM11767.CDS.2433_CDS or Eggerthella_lenta_DSM11767.CDS.2409 or Eggerthella_lenta_DSM11767.CDS.2409_CDS or Eggerthella_lenta_DSM11767.CDS.2433

Aminobenzoate degradation
1. Aryl dialkyl phosphate hydrolase
   Aryl dialkyl phosphate + H2O <=> Dialkyl phosphate + H+ + Phenol  (cytosol)
   Genes: Eggerthella_lenta_DSM11767.CDS.872 or Eggerthella_lenta_DSM11767.CDS.872_CDS
2. Acylamide aminohydrolase
   Benzamide + H2O => benzoate + Ammonium  (cytosol)
   Genes: Eggerthella_lenta_DSM11767.CDS.409 or Eggerthella_lenta_DSM11767.CDS.409_CDS

Phosphonate and phosphinate metabolism
1. 2 aminoethylphosphonate pyruvate transaminase
   (2-Aminoethyl)phosphonate + pyruvate => L-alanine + Phosphonoacetaldehyde  (cytosol)
   Genes: Eggerthella_lenta_DSM11767.CDS.873 or Eggerthella_lenta_DSM11767.CDS.873_CDS

Tetrahydrobiopterin metabolism
1. Sepiapterin aminohydrolase
   H2O + H+ + Sepiapterin <=> Ammonium + Xanthopterin-B2  (cytosol)
   Genes: Eggerthella_lenta_DSM11767.CDS.3040 or Eggerthella_lenta_DSM11767.CDS.3040_CDS
2. GTP Cyclohydrolase I, EC 3.5.4.16
   GTP + H2O => 7,8-dihydroneopterin 3-triphosphate(4-) + Formate + H+  (cytosol)
   Genes: (Eggerthella_lenta_DSM11767.CDS.3360 or Eggerthella_lenta_DSM11767.CDS.3360_CDS) or (Eggerthella_lenta_DSM11767.CDS.1151 or Eggerthella_lenta_DSM11767.CDS.1151_CDS)

Sphingolipid metabolism
1. beta-D-Galactosyl-1,4-beta-D-glucosylceramide galactohydrolase
   beta-D-Galactosyl-1,4-beta-D-glucosylceramide + H2O <=> D-Galactose + D-glucosyl-N-acylsphingosine  (cytosol)
   Genes: Eggerthella_lenta_DSM11767.CDS.925_CDS or Eggerthella_lenta_DSM11767.CDS.925
2. beta-D-Galactosyl-1,4-beta-D-glucosylceramide galactohydrolase
   beta-D-Galactosyl-1,4-beta-D-glucosylceramide + H2O <=> beta D-Galactose + D-glucosyl-N-acylsphingosine  (cytosol)
   Genes: Eggerthella_lenta_DSM11767.CDS.925_CDS or Eggerthella_lenta_DSM11767.CDS.925

Biotin metabolism
1. biotin-carboxyl-carrier-protein:carbon-dioxide ligase (ADP-forming)
   Holocarboxylase (biotin covalent bound to Lys residue of apoC) + ATP + Bicarbonate => ADP + Carboxybiotin-carboxyl-carrier protein + H+ + phosphate  (cytosol)
   Genes: (Eggerthella_lenta_DSM11767.CDS.2743 or Eggerthella_lenta_DSM11767.CDS.2743_CDS) and (Eggerthella_lenta_DSM11767.CDS.3245 or Eggerthella_lenta_DSM11767.CDS.3245_CDS) and unknown gene and (Eggerthella_lenta_DSM11767.CDS.3244 or Eggerthella_lenta_DSM11767.CDS.2260 or Eggerthella_lenta_DSM11767.CDS.3244_CDS or Eggerthella_lenta_DSM11767.CDS.2260_CDS)

Atrazine degradation
1. biuret amidohydrolase
   Biuret + H2O <=> Allophanate + Ammonium  (cytosol)
   Genes: Eggerthella_lenta_DSM11767.CDS.1371_CDS or Eggerthella_lenta_DSM11767.CDS.498 or Eggerthella_lenta_DSM11767.CDS.498_CDS or Eggerthella_lenta_DSM11767.CDS.489 or Eggerthella_lenta_DSM11767.CDS.1371 or Eggerthella_lenta_DSM11767.CDS.489_CDS
2. Biuret amidohydrolase
   Biuret + H2O + H+ <=> CO2 + Ammonium + Urea  (cytosol)
   Genes: Eggerthella_lenta_DSM11767.CDS.498 or Eggerthella_lenta_DSM11767.CDS.1371_CDS or Eggerthella_lenta_DSM11767.CDS.489 or Eggerthella_lenta_DSM11767.CDS.1371 or Eggerthella_lenta_DSM11767.CDS.498_CDS or Eggerthella_lenta_DSM11767.CDS.489_CDS

Benzoate degradation
1. 4-carboxymuconolactone decarboxylase, EC 4.1.1.44
   2-Carboxy-2,5-dihydro-5-oxofuran-2-acetate + H+ => 5-Oxo-4,5-dihydrofuran-2-acetate + CO2  (cytosol)
   Genes: Eggerthella_lenta_DSM11767.CDS.3238_CDS or Eggerthella_lenta_DSM11767.CDS.3238 or Eggerthella_lenta_DSM11767.CDS.6_CDS or Eggerthella_lenta_DSM11767.CDS.6

Squalene and cholesterol synthesis
1. (2E,6E)-farnesyl-diphosphate diphosphate-lyase(alpha-farnesene-forming)
   Farnesyl diphosphate <=> alpha-Farnesene + Diphosphate  (cytosol)
   Genes: Eggerthella_lenta_DSM11767.CDS.2250_CDS or Eggerthella_lenta_DSM11767.CDS.2250

N-glycan degradation
1. D-Galactosyl-N-acetyl-D-galactosaminyl-(N-acetylneuraminyl)-D- galactosyl-D-glucosylceramide galactohydrolase
   ganglioside GM1 + H2O <=> N-Acetyl-D-galactosaminyl-1,4-beta-N-acetylneuraminyl-2,3-alpha-D- galactosyl-1,4-beta-D-glucosylceramide + D-Galactose  (cytosol)
   Genes: Eggerthella_lenta_DSM11767.CDS.925 or Eggerthella_lenta_DSM11767.CDS.925_CDS

Ascorbate and aldarate metabolism
1. galactarate dehydratase, EC 4.2.1.42
   D-Galactarate => 5-Dehydro-4-deoxy-D-glucarate + H2O  (cytosol)
   Genes: Eggerthella_lenta_DSM11767.CDS.1047_CDS or Eggerthella_lenta_DSM11767.CDS.1047

tRNA Charging
1. glutamyl-tRNA reductase, EC 1.2.1.70
   L-Glutamyl-tRNA(Glu) + H+ + NADPH => L-Glutamate 1-semialdehyde + NADP+ + tRNA (Glu)  (cytosol)
   Genes: Eggerthella_lenta_DSM11767.CDS.1190 or Eggerthella_lenta_DSM11767.CDS.1190_CDS
2. Glutamyl-tRNA synthetase, EC 6.1.1, 6.1.1.17, 6.1.1.24
   ATP + L-glutamate + tRNA (Glu) => AMP + L-Glutamyl-tRNA(Glu) + Diphosphate  (cytosol)
   Genes: Eggerthella_lenta_DSM11767.CDS.1035 or Eggerthella_lenta_DSM11767.CDS.1035_CDS

Geraniol degradation
1. geranial:NAD+ oxidoreductase
   H2O + NAD+ + trans-Citral <=> Geranic acid + 2 H+ + NADH  (cytosol)
   Genes: Eggerthella_lenta_DSM11767.CDS.2753_CDS or Eggerthella_lenta_DSM11767.CDS.2753

Glycosphingolipid metabolism
1. Beta-Galactosidase
   gibberellin A1(1-) + H2O => GA2 + D-Galactose  (cytosol)
   Genes: Eggerthella_lenta_DSM11767.CDS.925_CDS or Eggerthella_lenta_DSM11767.CDS.925

Arachidonic acid metabolism
1. Glutathione Peroxidase
   5(S)-HPETE(1-) + 2 Reduced glutathione => 5(S)-HETE + Oxidized glutathione + H2O  (cytosol)
   Genes: Eggerthella_lenta_DSM11767.CDS.2737 or Eggerthella_lenta_DSM11767.CDS.2737_CDS

Naphthalene degradation
1. (3E)-4-(2-hydroxyphenyl)-2-oxobut-3-enoate hydro-lyase
   pyruvate + Salicylaldehyde <=> H2O + trans-O-Hydroxybenzylidenepyruvate  (cytosol)
   Genes: Eggerthella_lenta_DSM11767.CDS.3005_CDS or Eggerthella_lenta_DSM11767.CDS.3005

Inositol phosphate metabolism
1. inositol 2 dehydrogenase, EC 1.1.1.18
   myo-inositol + NAD+ => 2-Inosose + H+ + NADH  (cytosol)
   Genes: Eggerthella_lenta_DSM11767.CDS.2938 or Eggerthella_lenta_DSM11767.CDS.2938_CDS
2. myo-Inositol-hexakisphosphate 6-phosphohydrolase
   H2O + myo-inositol hexakisphosphate(12-) <=> myo-inositol 1,3,4,5,6-pentakisphosphate(10-) + phosphate  (cytosol)
   Genes: Eggerthella_lenta_DSM11767.CDS.142_CDS or Eggerthella_lenta_DSM11767.CDS.999 or Eggerthella_lenta_DSM11767.CDS.142 or Eggerthella_lenta_DSM11767.CDS.999_CDS

Histone phosphorylation
1. [Protein]-L-serine epimerase
   Protein serine <=> [Protein]-D-serine  (cytosol)
   Genes: Eggerthella_lenta_DSM11767.CDS.1164 or Eggerthella_lenta_DSM11767.CDS.1164_CDS
2. ATP:protein-L-histidine N(pi)-phosphotransferase
   ATP + Protein histidine <=> ADP + H+ + Protein N-pros-phosphohistidine  (cytosol)
   Genes: Eggerthella_lenta_DSM11767.CDS.1387 or Eggerthella_lenta_DSM11767.CDS.1387_CDS

Limonene and pinene degradation
1. cis-2-Methyl-5-isopropylhexa-2,5-dienal dehydrogenase
   cis-2-Methyl-5-isopropylhexa-2,5-dienal + H2O + NAD+ <=> cis-2-Methyl-5-isopropylhexa-2,5-dienoic acid + 2 H+ + NADH  (cytosol)
   Genes: Eggerthella_lenta_DSM11767.CDS.2753 or Eggerthella_lenta_DSM11767.CDS.2753_CDS
2. trans-2-Methyl-5-isopropylhexa-2,5-dienal dehydrogenase
   H2O + NAD+ + trans-2-Methyl-5-isopropylhexa-2,5-dienal <=> 2 H+ + NADH + trans-2-Methyl-5-isopropylhexa-2,5-dienoic acid  (cytosol)
   Genes: Eggerthella_lenta_DSM11767.CDS.2753 or Eggerthella_lenta_DSM11767.CDS.2753_CDS

beta-alanine metabolism
1. N-Acetyl-beta-alanine amidohydrolase
   H2O + N-Acetyl-beta-alanine <=> acetate + beta-alanine  (cytosol)
   Genes: Eggerthella_lenta_DSM11767.CDS.1281_CDS or Eggerthella_lenta_DSM11767.CDS.1281

Cyanoamino acid metabolism
1. (Z)-phenylacetaldehyde-oxime hydro-lyase
   (Z)-Phenylacetaldehyde oxime <=> Benzyl cyanide + H2O  (cytosol)
   Genes: Eggerthella_lenta_DSM11767.CDS.1860 or Eggerthella_lenta_DSM11767.CDS.1860_CDS

Aminophosphonate metabolism
1. phosphonoacetaldehyde hydrolase
   H2O + Phosphonoacetaldehyde => acetaldehyde + phosphate  (cytosol)
   Genes: Eggerthella_lenta_DSM11767.CDS.872_CDS or Eggerthella_lenta_DSM11767.CDS.872

Oxidative phosphorylation
1. Inorganic Diphosphatase, EC 3.6.1.1
   H2O + Diphosphate => H+ + 2 phosphate  (cytosol)
   Genes: Eggerthella_lenta_DSM11767.CDS.590_CDS or Eggerthella_lenta_DSM11767.CDS.590

Carbon fixation in photosynthetic organisms
1. Sedoheptulose 1,7-bisphosphate 1-phosphohydrolase
   H2O + Sedoheptulose 1,7-bisphosphate => phosphate + Sedoheptulose 7-phosphate  (cytosol)
   Genes: Eggerthella_lenta_DSM11767.CDS.37 or Eggerthella_lenta_DSM11767.CDS.37_CDS

Isoquinoline alkaloid biosynthesis
1. S-Adenosyl-L-methionine:unsaturated-phospholipid methyltransferase
   S-Adenosyl-L-methionine + Phospholipid olefinic fatty acid <=> S-Adenosyl-L-homocysteine + H+ + Phospholipid methylene fatty acid  (cytosol)
   Genes: Eggerthella_lenta_DSM11767.CDS.2988_CDS or Eggerthella_lenta_DSM11767.CDS.2988

Selenoamino acid metabolism
1. Selenophosphate Synthase, EC 2.7.9.3
   ATP + H2O + Selenide => AMP + phosphate + Selenophosphate  (cytosol)
   Genes: Eggerthella_lenta_DSM11767.CDS.1340 or Eggerthella_lenta_DSM11767.CDS.1340_CDS

Taurine and hypotaurine metabolism
1. L-arginine:taurine amidinotransferase
   L-arginine + Taurine <=> Ornithine + Taurocyamine  (cytosol)
   Genes: Eggerthella_lenta_DSM11767.CDS.2068 or Eggerthella_lenta_DSM11767.CDS.2068_CDS

ROS detoxification
1. hydrogen peroxide reductase (thioredoxin), EC 1.11.1.15, 1.11.1.16
   Hydrogen peroxide + Reduced thioredoxin => 2 H2O + Oxidized thioredoxin  (cytosol)
   Genes: Eggerthella_lenta_DSM11767.CDS.3332 or Eggerthella_lenta_DSM11767.CDS.3332_CDS
2. Hydrogen-Peroxide:Hydrogen-Peroxide Oxidoreductase Ec:1.11.1.6
   2 Hydrogen peroxide => 2 H2O + O2  (cytosol)
   Genes: (Eggerthella_lenta_DSM11767.CDS.3367_CDS or Eggerthella_lenta_DSM11767.CDS.3367) or (Eggerthella_lenta_DSM11767.CDS.3367_CDS or Eggerthella_lenta_DSM11767.CDS.3367)

Bile acid synthesis
1. Alcohol Dehydrogenase Bile Acid Biosynthesis
   NAD+ + 5beta-cholestane-3alpha,7alpha,26-triol <=> H+ + NADH + 3alpha,7alpha-dihydroxy-5beta-cholestan-26-al  (cytosol)
   Genes: Eggerthella_lenta_DSM11767.CDS.694_CDS or Eggerthella_lenta_DSM11767.CDS.694